Methane metabolism in Granulibacter bethesdensis CGDNIH1
Subsystem of KBase model GCF_000014285.1, a genome-scale metabolic model of Granulibacter bethesdensis CGDNIH1. It holds 5 reactions and 6 genes.
The model file names no subsystems; reactions are grouped by the subsystem or pathway that their identifiers have in BiGG, VMH, KEGG or MetaCyc, so a group may be only a fragment of its pathway.

1. D-Fructose-1,6-bisphosphate 1-phosphohydrolase, EC 3.1.3.11
   H2O + D-fructose-1,6-bisphosphate -> Phosphate + D-fructose-6-phosphate  (cytosol)
   Genes: GBCGDNIH1_RS07120

2. D-fructose-1,6-bisphosphate D-glyceraldehyde-3-phosphate-lyase (glycerone-phosphate-forming), EC 4.1.2.13
   D-fructose-1,6-bisphosphate <-> Glycerone-phosphate + Glyceraldehyde3-phosphate  (cytosol)
   Genes: GBCGDNIH1_RS05590

3. 5,10-Methylenetetrahydromethanopterin:coenzyme-F420 oxidoreductase, EC 1.12.98.2, 1.5.98.1, 1.5.99.9
   H+ + Coenzyme F420 + 5,10-Methylenetetrahydromethanopterin <-> Reduced coenzyme F420 + 5,10-Methenyltetrahydromethanopterin  (cytosol)
   Genes: GBCGDNIH1_RS03980 and GBCGDNIH1_RS00250

4. 5,10-Methenyltetrahydromethanopterin 10-hydrolase (decyclizing), EC 3.5.4.27
   H2O + 5,10-Methenyltetrahydromethanopterin <-> H+ + 5-Formyl-H4MPT  (cytosol)
   Genes: GBCGDNIH1_RS03970

5. Formylmethanofuran:5,6,7,8-tetrahydromethanopterin 5-formyltransferase, EC 2.3.1.101
   Methanofuran + 5-Formyl-H4MPT -> H+ + Formylmethanofuran + H4MPT  (cytosol)
   Genes: GBCGDNIH1_RS04005

Genes: GBCGDNIH1_RS07120, GBCGDNIH1_RS05590, GBCGDNIH1_RS04005, GBCGDNIH1_RS03980, GBCGDNIH1_RS00250, GBCGDNIH1_RS03970